One subsystem of AGORA2 Escherichia coli p0305293 12, a genome-scale metabolic model of Escherichia coli p0305293 12, version 2.01: 28 reactions and 22 genes.

reaction | equation | compartment | EC | gene rule | PMID
5-dehydro-D-gluconate reductase | 5-Dehydro-D-gluconate + H+ + NADPH ⇌ D-gluconate + NADP+ | cytosol | 1.1.1.69 | - | -
gluconokinase | ATP + D-gluconate → 6-Phospho-D-gluconate + ADP + H+ | cytosol | 2.7.1.12 | ECP030529312_RS20760 | -
6-phosphogluconate dehydratase | 6-Phospho-D-gluconate → 2-Dehydro-3-deoxy-D-gluconate 6-phosphate + H2O | cytosol | 4.2.1.12 | 1116100.3.2416_2.peg | -
2-dehydro-3-deoxy-phosphogluconate aldolase | 2-Dehydro-3-deoxy-D-gluconate 6-phosphate → Glyceraldehyde 3-phosphate + Pyruvate | cytosol | 4.1.2.14 | - | -
2-Deoxy-D-ribose-5-phosphate acetaldehyde-lyase | 2-deoxy-D-ribose 5-phosphate(2-) ⇌ Acetaldehyde + Glyceraldehyde 3-phosphate | cytosol | 4.1.2.4 | ECP030529312_RS26130 | -
Transaldolase | Glyceraldehyde 3-phosphate + Sedoheptulose 7-phosphate ⇌ D-Erythrose 4-phosphate + D-Fructose 6-phosphate | cytosol | 2.2.1.2 | 1116100.3.3016_41.peg or 1116100.3.342_41.peg | -
Sedoheptulose 1,7-bisphosphate D-glyceraldehyde-3-phosphate-lyase | Sedoheptulose 1,7-bisphosphate ⇌ Dihydroxyacetone phosphate + D-Erythrose 4-phosphate | cytosol | 4.1.2.13 | ECP030529312_RS17750 or ECP030529312_RS13500 | -
Transketolase | D-Erythrose 4-phosphate + D-xylulose 5-phosphate(2-) ⇌ D-Fructose 6-phosphate + Glyceraldehyde 3-phosphate | cytosol | 2.2.1.1 | 1116100.3.3017_42.peg or 1116100.3.3531_42.peg | -
Transketolase | alpha-D-Ribose 5-phosphate + D-xylulose 5-phosphate(2-) ⇌ Glyceraldehyde 3-phosphate + Sedoheptulose 7-phosphate | cytosol | 2.2.1.1 | 1116100.3.3017_42.peg or 1116100.3.3531_42.peg | -
ATPSedoheptulose 7-phosphate 1-phosphotransferase | ATP + Sedoheptulose 7-phosphate → ADP + H+ + Sedoheptulose 1,7-bisphosphate | cytosol | 2.7.1.11 | ECP030529312_RS06235 | -
Phosphogluconate Dehydrogenase | 6-Phospho-D-gluconate + NADP+ → CO2 + NADPH + D-ribulose 5-phosphate(2-) | cytosol | 1.1.1.351, 1.1.1.44 | 1116100.3.2598_18.peg | -
Ribulose 5-Phosphate 3-Epimerase | D-ribulose 5-phosphate(2-) ⇌ D-xylulose 5-phosphate(2-) | cytosol | 5.1.3.1 | ECP030529312_RS20495 | -
Ribose-5-Phosphate Isomerase | alpha-D-Ribose 5-phosphate ⇌ D-ribulose 5-phosphate(2-) | cytosol | 5.3.1.6 | 1116100.3.4776_40.peg | -
Deoxyribokinase | ATP + 2-deoxy-D-ribose → 2-deoxy-D-ribose 5-phosphate(2-) + ADP + H+ | cytosol | 2.7.1.15 | ECP030529312_RS22400 | -
2-Deoxy-D-Ribose 1-Phosphate 1, 5-Phosphomutase Ec:5.4.2.7 | 2-Deoxy-D-ribose 1-phosphate ⇌ 2-deoxy-D-ribose 5-phosphate(2-) | cytosol | 5.4.2.7 | ECP030529312_RS26140 | -
beta-D-Glucose-6-phosphateNADP+ 1-oxoreductase | beta-D-glucose 6-phosphate + NADP+ ⇌ 6-phospho-D-glucono-1,5-lactone + H+ + NADPH | cytosol | 1.1.1.49 | 1116100.3.2417_46.peg | -
6-Phosphogluconolactonase | 6-phospho-D-glucono-1,5-lactone + H2O → 6-Phospho-D-gluconate + H+ | cytosol | 3.1.1.31 | 1116100.3.1082_32.peg | -
glucose 6-phosphate dehydrogenase | D-Glucose 6-phosphate + NADP+ → 6-phospho-D-glucono-1,5-lactone + H+ + NADPH | cytosol | - | 1116100.3.2417_46.peg | -
Glucose dehydrogenase (ubiquinone-8 as acceptor), periplasmatic | D-glucose [periplasm] + H2O [periplasm] + Ubiquinone-8 [cytosol] → D-gluconate [periplasm] + H+ [periplasm] + Ubiquinol-8 [cytosol] | several | - | - | -
beta-D-Glucose:quinone 1-oxoreductase (menaquinone) | beta D-glucose + Menaquinone 8 ⇌ Gluconolactone + Menaquinol 8 | cytosol | - | 1116100.3.458_17.peg | -
beta-D-Glucose:quinone 1-oxoreductase (ubiquinone), irreversible | beta D-glucose + Ubiquinone-8 → Gluconolactone + Ubiquinol-8 | cytosol | - | 1116100.3.458_17.peg | -
L-idonate 5-dehydrogenase | 5-Dehydro-D-gluconate + H+ + NADH ⇌ L-Idonate + NAD+ | cytosol | 1.1.1.264 | - | -
Phosphopentomutase | alpha-D-Ribose 1-phosphate ⇌ alpha-D-Ribose 5-phosphate | cytosol | 5.4.2.-, 5.4.2.2, 5.4.2.7 | ECP030529312_RS26140 | -
Phosphoribosylpyrophosphate Synthetase | ATP + alpha-D-Ribose 5-phosphate ⇌ AMP + H+ + 5-Phospho-alpha-D-ribose 1-diphosphate | cytosol | 2.7.6.1 | ECP030529312_RS08570 | -
Ribokinase | ATP + D-ribose → ADP + H+ + alpha-D-Ribose 5-phosphate | cytosol | 2.7.1.15 | ECP030529312_RS22400 | -
D-Ribulokinase | ATP + D-ribulose → ADP + H+ + D-ribulose 5-phosphate(2-) | cytosol | 2.7.1.47 | ECP030529312_RS02065 or ECP030529312_RS17045 | -
L-ribulokinase (L-ribulose) | ATP + L-Ribulose → ADP + H+ + L-Ribulose 5-phosphate | cytosol | 2.7.1.16 | ECP030529312_RS02065 | -
Xylulokinase | ATP + D-xylulose → ADP + H+ + D-xylulose 5-phosphate(2-) | cytosol | 2.7.1.17 | ECP030529312_RS21325 | -

Subsystem: Pentose phosphate pathway